Purine metabolism - Escherichia coli O157:H7 TW14359 (EHEC)
KEGG pathway etw00230
Organism: Escherichia coli O157:H7 TW14359 (EHEC) (Prokaryotes > Bacteria > Enterobacteria > Escherichia)
Genes are placed on KEGG's reference pathway by orthology. The organism may not use every step.
Class: Metabolism > Nucleotide metabolism

De novo purine biosynthesis, PRPP + glutamine => IMP (module M00048, complete in this genome)
(1) 5-Phospho-alpha-D-ribose 1-diphosphate + L-Glutamine => 5-Phosphoribosylamine. 5-Phosphoribosylamine + Diphosphate + L-Glutamate <=> L-Glutamine + 5-Phospho-alpha-D-ribose 1-diphosphate + H2O (R01072, EC 2.4.2.14). Catalysed by amidophosphoribosyltransferase: purF (ECSP_3187).
(2) 5-Phosphoribosylamine => 5'-Phosphoribosylglycinamide. ATP + 5-Phosphoribosylamine + Glycine <=> ADP + Orthophosphate + 5'-Phosphoribosylglycinamide (R04144, EC 6.3.4.13). Catalysed by phosphoribosylamine---glycine ligase: purD (ECSP_5075).
(3) 5'-Phosphoribosylglycinamide => 5'-Phosphoribosyl-N-formylglycinamide. 10-Formyltetrahydrofolate + 5'-Phosphoribosylglycinamide <=> Tetrahydrofolate + 5'-Phosphoribosyl-N-formylglycinamide (R04325, EC 2.1.2.2). Catalysed by phosphoribosylglycinamide formyltransferase 1: purN (ECSP_3439). Alternatively: Formate + ATP + 5'-Phosphoribosylglycinamide <=> ADP + Orthophosphate + 5'-Phosphoribosyl-N-formylglycinamide (R06974, EC 6.3.1.21). Catalysed by phosphoribosylglycinamide formyltransferase 2: purT (ECSP_2423).
(4) 5'-Phosphoribosyl-N-formylglycinamide => 2-(Formamido)-N1-(5'-phosphoribosyl)acetamidine. ATP + 5'-Phosphoribosyl-N-formylglycinamide + L-Glutamine + H2O <=> ADP + Orthophosphate + 2-(Formamido)-N1-(5'-phosphoribosyl)acetamidine + L-Glutamate (R04463, EC 6.3.5.3). Catalysed by phosphoribosylformylglycinamidine synthase: purL (ECSP_3501).
(5) 2-(Formamido)-N1-(5'-phosphoribosyl)acetamidine => Aminoimidazole ribotide. ATP + 2-(Formamido)-N1-(5'-phosphoribosyl)acetamidine <=> ADP + Orthophosphate + Aminoimidazole ribotide (R04208, EC 6.3.3.1). Catalysed by phosphoribosylformylglycinamidine cyclo-ligase: purM (ECSP_3438).
(6) Aminoimidazole ribotide => 5-Carboxyamino-1-(5-phospho-D-ribosyl)imidazole. ATP + Aminoimidazole ribotide + HCO3- <=> ADP + Orthophosphate + 5-Carboxyamino-1-(5-phospho-D-ribosyl)imidazole (R07404, EC 6.3.4.18). Catalysed by 5-(carboxyamino)imidazole ribonucleotide synthase: purK (ECSP_0596).
(7) 5-Carboxyamino-1-(5-phospho-D-ribosyl)imidazole <=> 1-(5-Phospho-D-ribosyl)-5-amino-4-imidazolecarboxylate (R07405, EC 5.4.99.18). Catalysed by 5-(carboxyamino)imidazole ribonucleotide mutase: purE (ECSP_0597).
(8) 1-(5-Phospho-D-ribosyl)-5-amino-4-imidazolecarboxylate <=> 1-(5'-Phosphoribosyl)-5-amino-4-(N-succinocarboxamide)-imidazole. ATP + 1-(5-Phospho-D-ribosyl)-5-amino-4-imidazolecarboxylate + L-Aspartate <=> ADP + Orthophosphate + 1-(5'-Phosphoribosyl)-5-amino-4-(N-succinocarboxamide)-imidazole (R04591, EC 6.3.2.6). Catalysed by phosphoribosylaminoimidazole-succinocarboxamide synthase: purC (ECSP_3415).
(9) 1-(5'-Phosphoribosyl)-5-amino-4-(N-succinocarboxamide)-imidazole <=> 1-(5'-Phosphoribosyl)-5-amino-4-imidazolecarboxamide. 1-(5'-Phosphoribosyl)-5-amino-4-(N-succinocarboxamide)-imidazole <=> Fumarate + 1-(5'-Phosphoribosyl)-5-amino-4-imidazolecarboxamide (R04559, EC 4.3.2.2). Catalysed by adenylosuccinate lyase: purB (ECSP_1511).
(10) 1-(5'-Phosphoribosyl)-5-amino-4-imidazolecarboxamide => 1-(5'-Phosphoribosyl)-5-formamido-4-imidazolecarboxamide. 10-Formyltetrahydrofolate + 1-(5'-Phosphoribosyl)-5-amino-4-imidazolecarboxamide <=> Tetrahydrofolate + 1-(5'-Phosphoribosyl)-5-formamido-4-imidazolecarboxamide (R04560, EC 2.1.2.3). Catalysed by phosphoribosylaminoimidazolecarboxamide formyltransferase / IMP cyclohydrolase: purH (ECSP_5076).
(11) 1-(5'-Phosphoribosyl)-5-formamido-4-imidazolecarboxamide <=> IMP. IMP + H2O <=> 1-(5'-Phosphoribosyl)-5-formamido-4-imidazolecarboxamide (R01127, EC 3.5.4.10). Catalysed by phosphoribosylaminoimidazolecarboxamide formyltransferase / IMP cyclohydrolase: purH.

Adenine ribonucleotide degradation, AMP => Urate (module M00958, complete in this genome)
(1) AMP => IMP. Reaction R00181. No gene is listed for this step.
(2) IMP => Inosine. IMP + H2O <=> Inosine + Orthophosphate (R01126, EC 3.1.3.5, 3.1.3.-). Catalysed by 5'-nucleotidase: nagD (ECSP_0722); 5'/3'-nucleotidase: surE (ECSP_3692); 5'-nucleotidase / UDP-sugar diphosphatase: ushA (ECSP_0547); GMP/IMP 5'-nucleotidase: yrfG (ECSP_4348).
(3) From the substrate of step 1: AMP => Adenosine. AMP + H2O <=> Adenosine + Orthophosphate (R00183, EC 3.1.3.5). Catalysed by 5'-nucleotidase: nagD; 5'/3'-nucleotidase: surE; 5'-nucleotidase / UDP-sugar diphosphatase: ushA.
(4) Adenosine => Inosine. Adenosine + H2O <=> Inosine + Ammonia (R01560, EC 3.5.4.4). Catalysed by adenosine deaminase: add (ECSP_2187); purine-nucleoside/S-methyl-5'-thioadenosine phosphorylase / adenosine deaminase: yfiH (ECSP_3540).
(5) Inosine <=> Hypoxanthine. Inosine + Orthophosphate <=> Hypoxanthine + alpha-D-Ribose 1-phosphate (R01863, EC 2.4.2.1). Catalysed by purine-nucleoside phosphorylase: deoD (ECSP_5467); purine-nucleoside/S-methyl-5'-thioadenosine phosphorylase / adenosine deaminase: yfiH; purine/pyrimidine-nucleoside phosphorylase: yaiE (ECSP_0453).
(6) Hypoxanthine => Xanthine. Hypoxanthine + NAD+ + H2O <=> Xanthine + NADH + H+ (R01768, EC 1.17.1.4). Catalysed by xanthine dehydrogenase molybdenum-binding subunit: xdhA (ECSP_3836); xanthine dehydrogenase YagR molybdenum-binding subunit: yagR (ECSP_0321); xanthine dehydrogenase YagS FAD-binding subunit: yagS (ECSP_0322); xanthine dehydrogenase FAD-binding subunit: xdhB (ECSP_3837); xanthine dehydrogenase iron-sulfur-binding subunit: xdhC (ECSP_3838); xanthine dehydrogenase YagT iron-sulfur-binding subunit: yagT (ECSP_0323).
(7) Xanthine => Urate. Xanthine + NAD+ + H2O <=> Urate + NADH + H+ (R02103, EC 1.17.1.4). Catalysed by xanthine dehydrogenase molybdenum-binding subunit: xdhA; xanthine dehydrogenase YagR molybdenum-binding subunit: yagR; xanthine dehydrogenase YagS FAD-binding subunit: yagS; xanthine dehydrogenase FAD-binding subunit: xdhB; xanthine dehydrogenase iron-sulfur-binding subunit: xdhC; xanthine dehydrogenase YagT iron-sulfur-binding subunit: yagT.

Guanine ribonucleotide biosynthesis, IMP => GDP,GTP (module M00050, complete in this genome)
(1) IMP => Xanthosine 5'-phosphate. IMP + NAD+ + H2O <=> Xanthosine 5'-phosphate + NADH + H+ (R01130, EC 1.1.1.205). Catalysed by IMP dehydrogenase: guaB (ECSP_3448).
(2) Xanthosine 5'-phosphate => GMP. ATP + Xanthosine 5'-phosphate + Ammonia <=> AMP + Diphosphate + GMP (R01230, EC 6.3.5.2). Catalysed by GMP synthase (glutamine-hydrolysing): guaA (ECSP_3447). Alternatively: ATP + Xanthosine 5'-phosphate + L-Glutamine + H2O <=> AMP + Diphosphate + GMP + L-Glutamate (R01231, EC 6.3.5.2). Catalysed by GMP synthase (glutamine-hydrolysing): guaA.
(3) GMP <=> GDP. ATP + GMP <=> ADP + GDP (R00332, EC 2.7.4.8). Catalysed by guanylate kinase: gmk (ECSP_4642).
(4) GDP <=> GTP. ATP + GDP <=> ADP + GTP (R00330, EC 2.7.4.6). Catalysed by nucleoside-diphosphate kinase: ndk (ECSP_3458).

Adenine ribonucleotide biosynthesis, IMP => ADP,ATP (module M00049, complete in this genome)
(1) IMP => N6-(1,2-Dicarboxyethyl)-AMP. GTP + IMP + L-Aspartate <=> GDP + Orthophosphate + N6-(1,2-Dicarboxyethyl)-AMP (R01135, EC 6.3.4.4). Catalysed by adenylosuccinate synthase: purA (ECSP_5277).
(2) N6-(1,2-Dicarboxyethyl)-AMP => AMP. N6-(1,2-Dicarboxyethyl)-AMP <=> Fumarate + AMP (R01083, EC 4.3.2.2). Catalysed by adenylosuccinate lyase: purB.
(3) AMP <=> ADP. ATP + AMP <=> 2 ADP (R00127, EC 2.7.4.3). Catalysed by adenylate kinase: adk (ECSP_0541).
(4) ADP <=> ATP. ATP + NDP <=> ADP + Nucleoside triphosphate (R00331, EC 2.7.4.6). Catalysed by nucleoside-diphosphate kinase: ndk.

Deoxyribonucleotide biosynthesis, ADP/GDP/CDP/UDP => dATP/dGTP/dCTP/dUTP (module M00053, complete in this genome)
(1) ADP => dADP. dADP + Thioredoxin disulfide + H2O <=> Thioredoxin + ADP (R02017, EC 1.17.4.1). Catalysed by ribonucleoside-diphosphate reductase alpha chain: nrdA (ECSP_3107), nrdE (ECSP_3623); ribonucleoside-diphosphate reductase beta chain: nrdB (ECSP_3108), nrdF (ECSP_3624).
(2) dADP <=> dATP. ATP + dADP <=> ADP + dATP (R01137, EC 2.7.4.6). Catalysed by nucleoside-diphosphate kinase: ndk.
(3) New starting compound: GDP => dGDP. dGDP + Thioredoxin disulfide + H2O <=> GDP + Thioredoxin (R02019, EC 1.17.4.1). Catalysed by ribonucleoside-diphosphate reductase alpha chain: nrdA, nrdE; ribonucleoside-diphosphate reductase beta chain: nrdB, nrdF.
(4) dGDP <=> dGTP. ATP + dGDP <=> ADP + dGTP (R01857, EC 2.7.4.6). Catalysed by nucleoside-diphosphate kinase: ndk.
(5) New starting compound: CDP => dCDP. dCDP + Thioredoxin disulfide + H2O <=> Thioredoxin + CDP (R02024, EC 1.17.4.1). Catalysed by ribonucleoside-diphosphate reductase alpha chain: nrdA, nrdE; ribonucleoside-diphosphate reductase beta chain: nrdB, nrdF.
(6) dCDP => dCTP. ATP + dCDP <=> ADP + dCTP (R02326, EC 2.7.4.6). Catalysed by nucleoside-diphosphate kinase: ndk.
(7) New starting compound: UDP => dUDP. dUDP + Thioredoxin disulfide + H2O <=> Thioredoxin + UDP (R02018, EC 1.17.4.1). Catalysed by ribonucleoside-diphosphate reductase alpha chain: nrdA, nrdE; ribonucleoside-diphosphate reductase beta chain: nrdB, nrdF.
(8) dUDP => dUTP. ATP + dUDP <=> ADP + dUTP (R02331, EC 2.7.4.6). Catalysed by nucleoside-diphosphate kinase: ndk.

Guanine ribonucleotide degradation, GMP => Urate (module M00959, complete in this genome)
(1) GMP => Guanosine. GMP + H2O <=> Guanosine + Orthophosphate (R01227, EC 3.1.3.5, 3.1.3.-). Catalysed by 5'-nucleotidase: nagD; 5'/3'-nucleotidase: surE; 5'-nucleotidase / UDP-sugar diphosphatase: ushA; GMP/IMP 5'-nucleotidase: yrfG.
(2) Guanosine <=> Guanine. Guanosine + Orthophosphate <=> Guanine + alpha-D-Ribose 1-phosphate (R02147, EC 2.4.2.1). Catalysed by purine-nucleoside phosphorylase: deoD; purine-nucleoside/S-methyl-5'-thioadenosine phosphorylase / adenosine deaminase: yfiH; purine/pyrimidine-nucleoside phosphorylase: yaiE.
(3) Guanine => Xanthine. Guanine + H2O <=> Xanthine + Ammonia (R01676, EC 3.5.4.3). Catalysed by guanine deaminase: guaD (ECSP_3853).
(4) Xanthine => Urate. Reaction R02103 (xdhA, yagR, yagS, xdhB, xdhC, yagT), as in step 7 of module M00958.

Further reactions
* 5-Hydroxyisourate => 5-Hydroxy-2-oxo-4-ureido-2,5-dihydro-1H-imidazole-5-carboxylate. 5-Hydroxyisourate + H2O <=> 5-Hydroxy-2-oxo-4-ureido-2,5-dihydro-1H-imidazole-5-carboxylate (R06601, EC 3.5.2.17). Catalysed by 5-hydroxyisourate hydrolase: yedX (ECSP_2576).
* D-Ribose 5-phosphate => 5-Phospho-alpha-D-ribose 1-diphosphate. ATP + D-Ribose 5-phosphate <=> AMP + 5-Phospho-alpha-D-ribose 1-diphosphate (R01049, EC 2.7.6.1). Catalysed by ribose-phosphate pyrophosphokinase: prsA (ECSP_1597).
* 1-(5'-Phosphoribosyl)-5-amino-4-imidazolecarboxamide <=> 5-Amino-4-imidazolecarboxyamide. 1-(5'-Phosphoribosyl)-5-amino-4-imidazolecarboxamide + Diphosphate <=> 5-Amino-4-imidazolecarboxyamide + 5-Phospho-alpha-D-ribose 1-diphosphate (R04378, EC 2.4.2.7). Catalysed by adenine phosphoribosyltransferase: apt (ECSP_0536).
* AMP => Adenine. AMP + H2O <=> Adenine + D-Ribose 5-phosphate (R00182, EC 3.2.2.4). Catalysed by AMP nucleosidase: amn (ECSP_2644); pyrimidine/purine-5'-nucleotide nucleosidase: ygdH (ECSP_3747).
* Adenine => Hypoxanthine. Adenine + H2O <=> Hypoxanthine + Ammonia (R01244, EC 3.5.4.2). Catalysed by adenine deaminase: ade (ECSP_4714).
* Hypoxanthine => IMP. IMP + Diphosphate <=> Hypoxanthine + 5-Phospho-alpha-D-ribose 1-diphosphate (R01132, EC 2.4.2.8). Catalysed by hypoxanthine phosphoribosyltransferase: hpt (ECSP_0126).
* Adenine <=> Deoxyadenosine. Deoxyadenosine + Orthophosphate <=> Adenine + 2-Deoxy-D-ribose 1-phosphate (R02557, EC 2.4.2.1). Catalysed by purine-nucleoside phosphorylase: deoD.
* dAMP <=> dADP. ATP + dAMP <=> ADP + dADP (R01547, EC 2.7.4.3). Catalysed by adenylate kinase: adk.
* dAMP <=> Deoxyadenosine. dAMP + H2O <=> Deoxyadenosine + Orthophosphate (R02088, EC 3.1.3.5, 3.1.3.89). Catalysed by 5'-nucleotidase: nagD; 5'/3'-nucleotidase: surE; 5'-nucleotidase: ECSP_5134; 5'-deoxynucleotidase: yfbR (ECSP_3165); 5'-nucleotidase / UDP-sugar diphosphatase: ushA.
* Deoxyadenosine => Deoxyinosine. Deoxyadenosine + H2O <=> Deoxyinosine + Ammonia (R02556, EC 3.5.4.4). Catalysed by adenosine deaminase: add.
* Deoxyinosine <=> Hypoxanthine. Deoxyinosine + Orthophosphate <=> Hypoxanthine + 2-Deoxy-D-ribose 1-phosphate (R02748, EC 2.4.2.1). Catalysed by purine-nucleoside phosphorylase: deoD.
* AMP <=> Adenine. AMP + Diphosphate <=> Adenine + 5-Phospho-alpha-D-ribose 1-diphosphate (R00190, EC 2.4.2.7). Catalysed by adenine phosphoribosyltransferase: apt.
* Inosine <=> IMP. ATP + Inosine <=> ADP + IMP (R01131, EC 2.7.1.73). Catalysed by inosine kinase: gsk (ECSP_0544).
* Adenosine <=> Adenine. Adenosine + Orthophosphate <=> Adenine + alpha-D-Ribose 1-phosphate (R01561, EC 2.4.2.1). Catalysed by purine-nucleoside phosphorylase: deoD; purine-nucleoside/S-methyl-5'-thioadenosine phosphorylase / adenosine deaminase: yfiH; purine/pyrimidine-nucleoside phosphorylase: yaiE.
* Xanthine => Xanthosine 5'-phosphate. Xanthosine 5'-phosphate + Diphosphate <=> Xanthine + 5-Phospho-alpha-D-ribose 1-diphosphate (R02142, EC 2.4.2.22, 2.4.2.8). Catalysed by hypoxanthine phosphoribosyltransferase: hpt; xanthine phosphoribosyltransferase: gpt (ECSP_0272).
* Xanthosine 5'-phosphate => Xanthosine. Xanthosine 5'-phosphate + H2O <=> Xanthosine + Orthophosphate (R02719, EC 3.1.3.5). Catalysed by 5'-nucleotidase: nagD; 5'/3'-nucleotidase: surE; 5'-nucleotidase / UDP-sugar diphosphatase: ushA.
* Xanthosine <=> Xanthine. Xanthosine + Orthophosphate <=> Xanthine + alpha-D-Ribose 1-phosphate (R02297, EC 2.4.2.1). Catalysed by purine-nucleoside phosphorylase: deoD; purine/pyrimidine-nucleoside phosphorylase: yaiE.
* Allantoate => (S)-Ureidoglycine. Allantoate + H2O <=> (S)-Ureidoglycine + Ammonia + CO2 (R02423, EC 3.5.3.9). Catalysed by allantoate deiminase: allC (ECSP_0590).
* (S)-Ureidoglycine => (S)-Ureidoglycolate. (S)-Ureidoglycine + H2O <=> (S)-Ureidoglycolate + Ammonia (R05554, EC 3.5.3.26). Catalysed by (S)-ureidoglycine aminohydrolase: ylbA (ECSP_0589).
* (S)-Ureidoglycolate <=> Urea + Glyoxylate. (S)-Ureidoglycolate <=> Glyoxylate + Urea (R00776, EC 4.3.2.3). Catalysed by ureidoglycolate lyase: allA (ECSP_0580).
* Urea => HCO3- + Ammonia. Urea + 2 H2O <=> HCO3- + 2 Ammonia (R13420, EC 3.5.1.5). Catalysed by urease subunit alpha: ureC (ECSP_1251); urease subunit beta: ureB (ECSP_1250); urease subunit gamma: ureA (ECSP_1249).
* (S)-Ureidoglycolate => Oxalureate. (S)-Ureidoglycolate + NAD+ <=> Oxalureate + NADH + H+ (R02935, EC 1.1.1.350). Catalysed by ureidoglycolate dehydrogenase (NAD+): allD (ECSP_0591).
* Carbamoyl phosphate => HCO3- + Ammonia. ATP + Ammonia + HCO3- <=> ADP + Carbamoyl phosphate + H2O (R00150, EC 2.7.2.2). Catalysed by carbamate kinase: yahI (ECSP_0379), ybcF (ECSP_0595), yqeA (ECSP_3844).
* (S)-Ureidoglycolate => Oxalureate. (S)-Ureidoglycolate + NADP+ <=> Oxalureate + NADPH + H+ (R02936, EC 1.1.1.154). Catalysed by ureidoglycolate dehydrogenase (NAD+): allD.
* P1,P4-Bis(5'-adenosyl)tetraphosphate => ADP. P1,P4-Bis(5'-adenosyl)tetraphosphate + H2O <=> 2 ADP (R00125, EC 3.6.1.41). Catalysed by bis(5'-nucleosyl)-tetraphosphatase (symmetrical): apaH (ECSP_0054).
* ATP => AMP. ATP + H2O <=> AMP + Diphosphate (R00087, EC 3.6.1.9). Catalysed by nucleoside triphosphate diphosphatase: mazG (ECSP_3733).
* ATP => 3',5'-Cyclic AMP. ATP <=> 3',5'-Cyclic AMP + Diphosphate (R00089, EC 4.6.1.1). Catalysed by adenylate cyclase, class 1: cyaA (ECSP_4858).
* 3',5'-Cyclic AMP => AMP. 3',5'-Cyclic AMP + H2O <=> AMP (R00191, EC 3.1.4.53). Catalysed by 3',5'-cyclic-AMP phosphodiesterase: cpdA (ECSP_4011).
* ATP => dATP. ATP + Formate <=> dATP + CO2 + H2O (R11634, EC 1.1.98.6). Catalysed by ribonucleoside-triphosphate reductase (formate): nrdD (ECSP_5339).
* GMP => IMP. IMP + Ammonia + NADP+ <=> GMP + NADPH + H+ (R01134, EC 1.7.1.7). Catalysed by GMP reductase: guaC (ECSP_0106).
* GMP <=> Guanosine. ATP + Guanosine <=> ADP + GMP (R01228, EC 2.7.1.73). Catalysed by inosine kinase: gsk.
* Guanine => GMP. GMP + Diphosphate <=> Guanine + 5-Phospho-alpha-D-ribose 1-diphosphate (R01229, EC 2.4.2.22, 2.4.2.8). Catalysed by hypoxanthine phosphoribosyltransferase: hpt; xanthine phosphoribosyltransferase: gpt.
* dGTP => dGMP. dGTP + H2O <=> dGMP + Diphosphate (R01855, EC 3.6.1.-). Catalysed by XTP/dITP diphosphohydrolase: yggV (ECSP_3925).
* dGMP <=> Deoxyguanosine. dGMP + H2O <=> Deoxyguanosine + Orthophosphate (R01968, EC 3.1.3.5, 3.1.3.89). Catalysed by 5'-nucleotidase: nagD; 5'/3'-nucleotidase: surE; 5'-nucleotidase: ECSP_5134; 5'-deoxynucleotidase: yfbR; 5'-nucleotidase / UDP-sugar diphosphatase: ushA.
* dGMP <=> dGDP. ATP + dGMP <=> ADP + dGDP (R02090, EC 2.7.4.8). Catalysed by guanylate kinase: gmk.
* N6-Succino-2-amino-2'-deoxyadenylate => dZMP. N6-Succino-2-amino-2'-deoxyadenylate <=> dZMP + Fumarate (R12851, EC 4.3.2.2). Catalysed by adenylosuccinate lyase: purB.
* dZMP => dZDP. dZMP + ATP <=> dZDP + ADP (R12852, EC 2.7.4.8). Catalysed by guanylate kinase: gmk.
* dZDP => dZTP. dZDP + ATP <=> dZTP + ADP (R12853, EC 2.7.4.6). Catalysed by nucleoside-diphosphate kinase: ndk.
* Deoxyguanosine <=> Guanine. Deoxyguanosine + Orthophosphate <=> Guanine + 2-Deoxy-D-ribose 1-phosphate (R01969, EC 2.4.2.1). Catalysed by purine-nucleoside phosphorylase: deoD.
* dGTP => Deoxyguanosine. dGTP + H2O <=> Deoxyguanosine + Triphosphate (R01856, EC 3.1.5.1). Catalysed by dGTPase: dgt (ECSP_0161).
* GTP => GMP. GTP + H2O <=> GMP + Diphosphate (R00426, EC 3.6.1.9). Catalysed by nucleoside triphosphate diphosphatase: mazG.
* GTP => Guanosine 3'-diphosphate 5'-triphosphate. ATP + GTP <=> AMP + Guanosine 3'-diphosphate 5'-triphosphate (R00429, EC 2.7.6.5). Catalysed by GTP pyrophosphokinase: relA (ECSP_3736); GTP diphosphokinase / guanosine-3',5'-bis(diphosphate) 3'-diphosphatase: spoT (ECSP_4644).
* Guanosine 3'-diphosphate 5'-triphosphate <=> Guanosine 3',5'-bis(diphosphate). Guanosine 3'-diphosphate 5'-triphosphate + H2O <=> Guanosine 3',5'-bis(diphosphate) + Orthophosphate (R03409, EC 3.6.1.11, 3.6.1.40). Catalysed by exopolyphosphatase / guanosine-5'-triphosphate,3'-diphosphate pyrophosphatase: ppx (ECSP_3441), gpp (ECSP_4827).
* Guanosine 3',5'-bis(diphosphate) <=> GDP. Guanosine 3',5'-bis(diphosphate) + H2O <=> GDP + Diphosphate (R00336, EC 3.1.7.2). Catalysed by GTP diphosphokinase / guanosine-3',5'-bis(diphosphate) 3'-diphosphatase: spoT.
* GTP => 3',5'-Cyclic GMP. GTP <=> 3',5'-Cyclic GMP + Diphosphate (R00434, EC 4.6.1.1). Catalysed by adenylate cyclase, class 1: cyaA.
* GTP => dGTP. GTP + Formate <=> dGTP + CO2 + H2O (R11633, EC 1.1.98.6). Catalysed by ribonucleoside-triphosphate reductase (formate): nrdD.
* ITP => IDP. ITP + H2O <=> IDP + Orthophosphate (R00719, EC 3.6.1.73). Catalysed by inosine/xanthosine triphosphatase: yjjX (ECSP_5477).
* IDP <=> ITP. ATP + IDP <=> ADP + ITP (R00722, EC 2.7.4.6). Catalysed by nucleoside-diphosphate kinase: ndk.
* ITP => IMP. ITP + H2O <=> IMP + Diphosphate (R00720, EC 3.6.1.66). Catalysed by XTP/dITP diphosphohydrolase: yggV; nucleoside triphosphate diphosphatase: mazG.
* ADP-ribose => D-Ribose 5-phosphate. ADP-ribose + H2O <=> AMP + D-Ribose 5-phosphate (R01054, EC 3.6.1.13, 3.6.1.-). Catalysed by ADP-ribose diphosphatase: nudF (ECSP_4013); ADP compounds hydrolase: nudE (ECSP_4346).
* alpha-D-Ribose 1-phosphate <=> D-Ribose 5-phosphate (R01057, EC 5.4.2.2, 5.4.2.7). Catalysed by phosphoglucomutase: pgm (ECSP_0736); phosphopentomutase: deoB (ECSP_5466).
* XTP => Xanthosine 5'-phosphate. XTP + H2O <=> Xanthosine 5'-phosphate + Diphosphate (R02720, EC 3.6.1.66). Catalysed by XTP/dITP diphosphohydrolase: yggV.
* dIDP <=> dITP. ATP + dIDP <=> ADP + dITP (R03530, EC 2.7.4.6). Catalysed by nucleoside-diphosphate kinase: ndk.
* dITP => 2'-Deoxyinosine 5'-phosphate. dITP + H2O <=> 2'-Deoxyinosine 5'-phosphate + Diphosphate (R03531, EC 3.6.1.66). Catalysed by XTP/dITP diphosphohydrolase: yggV.
* 2',3'-Cyclic AMP => 3'-AMP. 2',3'-Cyclic AMP + H2O <=> 3'-AMP (R03537, EC 3.1.4.16). Catalysed by 2',3'-cyclic-nucleotide 2'-phosphodiesterase / 3'-nucleotidase: cpdB (ECSP_5315).
* 3'-AMP => Adenosine. 3'-AMP + H2O <=> Adenosine + Orthophosphate (R01562, EC 3.1.3.6). Catalysed by 2',3'-cyclic-nucleotide 2'-phosphodiesterase / 3'-nucleotidase: cpdB; 5'/3'-nucleotidase: surE.
* 2',3'-Cyclic GMP => Guanosine 3'-phosphate. 2',3'-Cyclic GMP + H2O <=> Guanosine 3'-phosphate (R05135, EC 3.1.4.16). Catalysed by 2',3'-cyclic-nucleotide 2'-phosphodiesterase / 3'-nucleotidase: cpdB.
* Guanosine 3'-phosphate => Guanosine. Guanosine 3'-phosphate + H2O <=> Guanosine + Orthophosphate (R02148, EC 3.1.3.6). Catalysed by 2',3'-cyclic-nucleotide 2'-phosphodiesterase / 3'-nucleotidase: cpdB; 5'/3'-nucleotidase: surE.
* Sulfate => Adenylyl sulfate. ATP + Sulfate <=> Diphosphate + Adenylyl sulfate (R00529, EC 2.7.7.4). Catalysed by sulfate adenylyltransferase subunit 1: cysN (ECSP_3699); sulfate adenylyltransferase subunit 2: cysD (ECSP_3700).
* Adenylyl sulfate => 3'-Phosphoadenylyl sulfate. ATP + Adenylyl sulfate <=> ADP + 3'-Phosphoadenylyl sulfate (R00509, EC 2.7.1.25). Catalysed by adenylylsulfate kinase: cysC (ECSP_3698).

Modules complete in this genome
* De novo purine biosynthesis, PRPP + glutamine => IMP (M00048)
* Adenine ribonucleotide biosynthesis, IMP => ADP,ATP (M00049)
* Guanine ribonucleotide biosynthesis, IMP => GDP,GTP (M00050)
* Deoxyribonucleotide biosynthesis, ADP/GDP/CDP/UDP => dATP/dGTP/dCTP/dUTP (M00053)
* PRPP biosynthesis, ribose-5P => PRPP (M00005)
* Guanine ribonucleotide degradation, GMP => Urate (M00959)
* Adenine ribonucleotide degradation, AMP => Urate (M00958)
